O-glycan degradation in Streptococcus agalactiae GB00654
Subsystem of AGORA2 Streptococcus agalactiae GB00654, a genome-scale metabolic model of Streptococcus agalactiae GB00654, version 2.01. It holds 4 reactions and 1 gene.

reaction | equation | compartment | EC | gene rule | PMID
GD1b synthase | CMP-N-acetyl-beta-neuraminate(2-) + ganglioside GM1 <=> CMP + GD1b + proton | cytosol | - | SAG0337_RS112390 | -
GD2 synthase | N-Acetyl-D-galactosaminyl-1,4-beta-N-acetylneuraminyl-2,3-alpha-D- galactosyl-1,4-beta-D-glucosylceramide + CMP-N-acetyl-beta-neuraminate(2-) <=> CMP + GD2 + proton | cytosol | - | SAG0337_RS112390 | -
GQ1 synthase | CMP-N-acetyl-beta-neuraminate(2-) + GT1a <=> CMP + GQ1 + proton | cytosol | - | SAG0337_RS112390 | -
GT1b synthase | CMP-N-acetyl-beta-neuraminate(2-) + N-acetylneuraminosyl-D-galactosyl-N-acetyl-D-galactosaminyl-(N-acetylneuraminosyl)-D-galactosyl-D-glucosylceramide dianion <=> CMP + GT1b + proton | cytosol | - | SAG0337_RS112390 | -